Biosynthesis of cofactors - Pelolinea submarina
KEGG pathway psub01240
Organism: Pelolinea submarina (Prokaryotes > Bacteria > Chloroflexota > Pelolinea)
Derived from the reference map by orthology, which does not show that the pathway is active here.
Class: Pathway map

Pyrimidine ribonucleotide biosynthesis, UMP => UDP/UTP,CDP/CTP (module M00052, complete in this genome):
1. UMP <=> UDP. ATP + UMP <=> ADP + UDP (R00158, EC 2.7.4.22). Catalysed by uridylate kinase: Pelsub_P0075.
2. UDP <=> UTP. ATP + UDP <=> ADP + UTP (R00156, EC 2.7.4.6). Catalysed by nucleoside-diphosphate kinase: Pelsub_P1692.
3. UTP => CTP. ATP + UTP + Ammonia <=> ADP + Orthophosphate + CTP (R00571, EC 6.3.4.2). Catalysed by CTP synthase: Pelsub_P1543. Alternatively: ATP + UTP + L-Glutamine + H2O <=> ADP + Orthophosphate + CTP + L-Glutamate (R00573, EC 6.3.4.2). Catalysed by CTP synthase: Pelsub_P1543.
4. CTP <=> CDP. ATP + CDP <=> ADP + CTP (R00570, EC 2.7.4.6). Catalysed by nucleoside-diphosphate kinase: Pelsub_P1692.

Coenzyme A biosynthesis, pantothenate => CoA (module M00120, complete in this genome):
1. Pantothenate => D-4'-Phosphopantothenate. ATP + Pantothenate <=> ADP + D-4'-Phosphopantothenate (R03018, EC 2.7.1.33). Catalysed by type III pantothenate kinase: Pelsub_P2226.
2. D-4'-Phosphopantothenate => (R)-4'-Phosphopantothenoyl-L-cysteine. CTP + D-4'-Phosphopantothenate + L-Cysteine <=> CMP + Diphosphate + (R)-4'-Phosphopantothenoyl-L-cysteine (R04231, EC 6.3.2.5). Catalysed by phosphopantothenoylcysteine decarboxylase / phosphopantothenate---cysteine ligase: Pelsub_P2227.
3. (R)-4'-Phosphopantothenoyl-L-cysteine => Pantetheine 4'-phosphate. (R)-4'-Phosphopantothenoyl-L-cysteine <=> Pantetheine 4'-phosphate + CO2 (R03269, EC 4.1.1.36). Catalysed by phosphopantothenoylcysteine decarboxylase / phosphopantothenate---cysteine ligase: Pelsub_P2227.
4. Pantetheine 4'-phosphate => Dephospho-CoA. ATP + Pantetheine 4'-phosphate <=> Diphosphate + Dephospho-CoA (R03035, EC 2.7.7.3). Catalysed by pantetheine-phosphate adenylyltransferase: Pelsub_P1794.
5. Dephospho-CoA => CoA. ATP + Dephospho-CoA <=> ADP + CoA (R00130, EC 2.7.1.24). Catalysed by dephospho-CoA kinase: Pelsub_P0773.

Adenine ribonucleotide biosynthesis, IMP => ADP,ATP (module M00049, complete in this genome):
1. IMP => N6-(1,2-Dicarboxyethyl)-AMP. GTP + IMP + L-Aspartate <=> GDP + Orthophosphate + N6-(1,2-Dicarboxyethyl)-AMP (R01135, EC 6.3.4.4). Catalysed by adenylosuccinate synthase: Pelsub_P0405.
2. N6-(1,2-Dicarboxyethyl)-AMP => AMP. N6-(1,2-Dicarboxyethyl)-AMP <=> Fumarate + AMP (R01083, EC 4.3.2.2). Catalysed by adenylosuccinate lyase: Pelsub_P0406.
3. AMP => ADP. ATP + AMP <=> 2 ADP (R00127, EC 2.7.4.3). Catalysed by adenylate kinase: Pelsub_P2471.
4. ADP => ATP. ATP + NDP <=> ADP + Nucleoside triphosphate (R00331, EC 2.7.4.6). Catalysed by nucleoside-diphosphate kinase: Pelsub_P1692.

C1-unit interconversion, prokaryotes (module M00140, complete in this genome):
1. Tetrahydrofolate => 5,10-Methylenetetrahydrofolate. 5,10-Methylenetetrahydrofolate + Glycine + H2O <=> Tetrahydrofolate + L-Serine (R00945, EC 2.1.2.1). Catalysed by glycine hydroxymethyltransferase: Pelsub_P1624.
2. 5,10-Methylenetetrahydrofolate <=> 5,10-Methenyltetrahydrofolate. 5,10-Methylenetetrahydrofolate + NADP+ <=> 5,10-Methenyltetrahydrofolate + NADPH (R01220, EC 1.5.1.5). Catalysed by methylenetetrahydrofolate dehydrogenase (NADP+) / methenyltetrahydrofolate cyclohydrolase: Pelsub_P2224.
3. 5,10-Methenyltetrahydrofolate <=> 10-Formyltetrahydrofolate. 5,10-Methenyltetrahydrofolate + H2O <=> 10-Formyltetrahydrofolate + H+ (R01655, EC 3.5.4.9). Catalysed by methylenetetrahydrofolate dehydrogenase (NADP+) / methenyltetrahydrofolate cyclohydrolase: Pelsub_P2224.
4. 10-Formyltetrahydrofolate => Tetrahydrofolate. Tetrahydrofolate + Formate + ATP <=> ADP + Orthophosphate + 10-Formyltetrahydrofolate (R00943, EC 6.3.4.3). Catalysed by formate--tetrahydrofolate ligase: Pelsub_P2232.

Cobalamin biosynthesis, cobyrinate a,c-diamide => cobalamin (module M00122, partly present):
1. Cob(II)yrinate a,c diamide => Adenosyl cobyrinate a,c diamide. 2 ATP + 2 Cob(II)yrinate a,c diamide + [Reduced NADPH---hemoprotein reductase] <=> 2 Triphosphate + 2 Adenosyl cobyrinate a,c diamide + [Oxidized NADPH---hemoprotein reductase] (R12184, EC 2.5.1.17). Catalysed by cob(I)alamin adenosyltransferase: Pelsub_P1432; cob(I)alamin adenosyltransferase: Pelsub_P1030.
2. Adenosyl cobyrinate a,c diamide => Adenosyl cobyrinate hexaamide. Reaction R05225. No gene is listed for this step.
3. Adenosyl cobyrinate hexaamide => Adenosyl cobinamide. Reaction R07302. No gene is listed for this step.
4. Adenosyl cobinamide => Adenosyl cobinamide phosphate. Adenosyl cobinamide + ATP <=> Adenosyl cobinamide phosphate + ADP (R05221, EC 2.7.1.156). Catalysed by adenosylcobinamide kinase / adenosylcobinamide-phosphate guanylyltransferase: Pelsub_P1034. Alternatively: Adenosyl cobinamide + GTP <=> Adenosyl cobinamide phosphate + GDP (R06558, EC 2.7.1.156). Catalysed by adenosylcobinamide kinase / adenosylcobinamide-phosphate guanylyltransferase: Pelsub_P1034.
5. Adenosyl cobinamide phosphate => Adenosine-GDP-cobinamide. Adenosyl cobinamide phosphate + GTP <=> Adenosine-GDP-cobinamide + Diphosphate (R05222, EC 2.7.7.62). Catalysed by adenosylcobinamide kinase / adenosylcobinamide-phosphate guanylyltransferase: Pelsub_P1034.
6. New starting compound: Dimethylbenzimidazole => N1-(5-Phospho-alpha-D-ribosyl)-5,6-dimethylbenzimidazole. Nicotinate D-ribonucleotide + Dimethylbenzimidazole <=> Nicotinate + N1-(5-Phospho-alpha-D-ribosyl)-5,6-dimethylbenzimidazole + H+ (R04148, EC 2.4.2.21). Catalysed by nicotinate-nucleotide--dimethylbenzimidazole phosphoribosyltransferase: Pelsub_P1031.
7. N1-(5-Phospho-alpha-D-ribosyl)-5,6-dimethylbenzimidazole => alpha-Ribazole. Reaction R04594. No gene is listed for this step.
8. Adenosine-GDP-cobinamide + alpha-Ribazole => Cobamide coenzyme. Cobamide coenzyme + GMP <=> Adenosine-GDP-cobinamide + alpha-Ribazole (R05223, EC 2.7.8.26). Catalysed by adenosylcobinamide-GDP ribazoletransferase: Pelsub_P1032.

F420 biosynthesis, archaea (module M00378, partly present):
1. 5-Amino-6-(1-D-ribitylamino)uracil => 5-Amino-5-(4-hydroxybenzyl)-6-(D-ribitylimino)-5,6-dihydrouracil. Reaction R12161. No gene is listed for this step.
2. 5-Amino-5-(4-hydroxybenzyl)-6-(D-ribitylimino)-5,6-dihydrouracil => 7,8-Didemethyl-8-hydroxy-5-deazariboflavin. Reaction R12162. No gene is listed for this step.
3. New starting compound: (2S)-2-Phospholactate => (2S)-Lactyl-2-diphospho-5'-guanosine. (2S)-2-Phospholactate + GTP <=> (2S)-Lactyl-2-diphospho-5'-guanosine + Diphosphate (R09397, EC 2.7.7.68). Catalysed by 2-phospho-L-lactate/phosphoenolpyruvate guanylyltransferase: Pelsub_P1765.
4. (2S)-Lactyl-2-diphospho-5'-guanosine + 7,8-Didemethyl-8-hydroxy-5-deazariboflavin => Coenzyme F420-0. 7,8-Didemethyl-8-hydroxy-5-deazariboflavin + (2S)-Lactyl-2-diphospho-5'-guanosine <=> Coenzyme F420-0 + GMP (R09398, EC 2.7.8.28). Catalysed by LPPG:FO 2-phospho-L-lactate transferase: Pelsub_P1766.
5. Coenzyme F420-0 => Coenzyme F420-1. Coenzyme F420-0 + GTP + L-Glutamate <=> Coenzyme F420-1 + GDP + Orthophosphate (R09399, EC 6.3.2.31). Catalysed by coenzyme F420-0:L-glutamate ligase / coenzyme F420-1:gamma-L-glutamate ligase: Pelsub_P1767.
6. Coenzyme F420-1 => Coenzyme F420. Coenzyme F420-1 + GTP + L-Glutamate <=> Coenzyme F420 + GDP + Orthophosphate (R09400, EC 6.3.2.34). Catalysed by coenzyme F420-0:L-glutamate ligase / coenzyme F420-1:gamma-L-glutamate ligase: Pelsub_P1767.

Molybdenum cofactor biosynthesis, GTP => molybdenum cofactor (module M00880, partly present):
1. GTP => (8S)-3',8-Cyclo-7,8-dihydroguanosine 5'-triphosphate. GTP + S-Adenosyl-L-methionine + Reduced acceptor <=> (8S)-3',8-Cyclo-7,8-dihydroguanosine 5'-triphosphate + 5'-Deoxyadenosine + L-Methionine + Acceptor (R09394, EC 4.1.99.22). Catalysed by GTP 3',8-cyclase: Pelsub_P1357.
2. (8S)-3',8-Cyclo-7,8-dihydroguanosine 5'-triphosphate => Precursor Z. (8S)-3',8-Cyclo-7,8-dihydroguanosine 5'-triphosphate + H2O <=> Precursor Z + Diphosphate (R11372, EC 4.6.1.17). Catalysed by cyclic pyranopterin monophosphate synthase: Pelsub_P1358.
3. Precursor Z => Molybdopterin. Reaction R09395. No gene is listed for this step.
4. Molybdopterin => Adenylated molybdopterin. ATP + Molybdopterin <=> Diphosphate + Adenylated molybdopterin (R09726, EC 2.7.7.75). Catalysed by molybdopterin adenylyltransferase: Pelsub_P1356.
5. Adenylated molybdopterin => Molybdoenzyme molybdenum cofactor. Adenylated molybdopterin + Molybdate <=> Molybdoenzyme molybdenum cofactor + AMP + H2O (R09735, EC 2.10.1.1). Catalysed by molybdopterin molybdotransferase: Pelsub_P1359, Pelsub_P1360, Pelsub_P2045.

Lipoic acid biosynthesis, plants and bacteria, octanoyl-ACP => dihydrolipoyl-E2/H (module M00881, partly present):
1. Octanoyl-[acp] => [Lipoyl-carrier protein E2]-N6-octanoyl-L-lysine. Reaction R12427. No gene is listed for this step.
2. [Lipoyl-carrier protein E2]-N6-octanoyl-L-lysine => Enzyme N6-(dihydrolipoyl)lysine. [Lipoyl-carrier protein E2]-N6-octanoyl-L-lysine + [Fe-S] cluster scaffold protein carrying a [4Fe-4S]2+ cluster + 2 S-Adenosyl-L-methionine + 2 Reduced [2Fe-2S] ferredoxin + 8 H+ <=> Enzyme N6-(dihydrolipoyl)lysine + [Fe-S] cluster scaffold protein + 2 Hydrogen sulfide + 4 Fe2+ + 2 L-Methionine + 2 5'-Deoxyadenosine + 2 Oxidized [2Fe-2S] ferredoxin (R12423, EC 2.8.1.8). Catalysed by lipoyl synthase: Pelsub_P2623.
3. From the substrate of step 1: Octanoyl-[acp] => [Glycine cleavage system H]-N6-octanoyl-L-lysine. Octanoyl-[acp] + Glycine cleavage system H <=> [Glycine cleavage system H]-N6-octanoyl-L-lysine + Acyl-carrier protein (R12428, EC 2.3.1.181). Catalysed by lipoyl(octanoyl) transferase: Pelsub_P1620.
4. [Glycine cleavage system H]-N6-octanoyl-L-lysine => Dihydrolipoylprotein. [Glycine cleavage system H]-N6-octanoyl-L-lysine + [Fe-S] cluster scaffold protein carrying a [4Fe-4S]2+ cluster + 2 S-Adenosyl-L-methionine + 2 Reduced [2Fe-2S] ferredoxin + 8 H+ <=> Dihydrolipoylprotein + [Fe-S] cluster scaffold protein + 2 Hydrogen sulfide + 4 Fe2+ + 2 L-Methionine + 2 5'-Deoxyadenosine + 2 Oxidized [2Fe-2S] ferredoxin (R12424, EC 2.8.1.8). Catalysed by lipoyl synthase: Pelsub_P2623.

Further reactions:
L-Glutamate => L-Glutamyl-tRNA(Glu). tRNA(Glu) + L-Glutamate + ATP <=> L-Glutamyl-tRNA(Glu) + Diphosphate + AMP (R05578, EC 6.1.1.17). Catalysed by glutamyl-tRNA synthetase: Pelsub_P1854.
(S)-4-Amino-5-oxopentanoate => 5-Aminolevulinate. 5-Aminolevulinate <=> (S)-4-Amino-5-oxopentanoate (R02272, EC 5.4.3.8). Catalysed by glutamate-1-semialdehyde 2,1-aminomutase: Pelsub_P0597, Pelsub_P0752, Pelsub_P2852, Pelsub_P2855.
Uroporphyrinogen III => Coproporphyrinogen III. Uroporphyrinogen III <=> Coproporphyrinogen III + 4 CO2 (R03197, EC 4.1.1.37). Catalysed by uroporphyrinogen decarboxylase: Pelsub_P0500, Pelsub_P1729, Pelsub_P2395, Pelsub_P2861.
Protoporphyrinogen IX => Protoporphyrin. Protoporphyrinogen IX + 3 Quinone <=> Protoporphyrin + 3 Hydroquinone (R09489, EC 1.3.5.3). Catalysed by menaquinone-dependent protoporphyrinogen oxidase: Pelsub_P1818, Pelsub_P2907.
3-Ketoglutaryl-[acp] methyl ester => 3-Hydroxyglutaryl-[acp] methyl ester. 3-Ketoglutaryl-[acp] methyl ester + NADPH + H+ <=> 3-Hydroxyglutaryl-[acp] methyl ester + NADP+ (R10116, EC 1.1.1.100). Catalysed by 3-oxoacyl-[acyl-carrier protein] reductase: Pelsub_P0307, Pelsub_P0924, Pelsub_P0956, Pelsub_P1799, Pelsub_P2505.
3-Ketopimeloyl-[acp] methyl ester => 3-Hydroxypimeloyl-[acp] methyl ester. 3-Ketopimeloyl-[acp] methyl ester + NADPH + H+ <=> 3-Hydroxypimeloyl-[acp] methyl ester + NADP+ (R10120, EC 1.1.1.100). Catalysed by 3-oxoacyl-[acyl-carrier protein] reductase: Pelsub_P0307, Pelsub_P0924, Pelsub_P0956, Pelsub_P1799, Pelsub_P2505.
Riboflavin => FMN. ATP + Riboflavin <=> ADP + FMN (R00549, EC 2.7.1.26). Catalysed by riboflavin kinase / FMN adenylyltransferase: Pelsub_P2737.
FMN => FAD. ATP + FMN <=> Diphosphate + FAD (R00161, EC 2.7.7.2). Catalysed by riboflavin kinase / FMN adenylyltransferase: Pelsub_P2737.
2,5-Diamino-6-(5-phospho-D-ribosylamino)pyrimidin-4(3H)-one => 2,5-Diamino-6-(5-phospho-D-ribitylamino)pyrimidin-4(3H)-one. 2,5-Diamino-6-(5-phospho-D-ribosylamino)pyrimidin-4(3H)-one + NADH + H+ <=> 2,5-Diamino-6-(5-phospho-D-ribitylamino)pyrimidin-4(3H)-one + NAD+ (R09375, EC 1.1.1.302). Catalysed by 2,5-diamino-6-(ribosylamino)-4(3H)-pyrimidinone 5'-phosphate reductase: Pelsub_P2783.
2,5-Diamino-6-(5-phospho-D-ribosylamino)pyrimidin-4(3H)-one => 2,5-Diamino-6-(5-phospho-D-ribitylamino)pyrimidin-4(3H)-one. 2,5-Diamino-6-(5-phospho-D-ribosylamino)pyrimidin-4(3H)-one + NADPH + H+ <=> 2,5-Diamino-6-(5-phospho-D-ribitylamino)pyrimidin-4(3H)-one + NADP+ (R09376, EC 1.1.1.302). Catalysed by 2,5-diamino-6-(ribosylamino)-4(3H)-pyrimidinone 5'-phosphate reductase: Pelsub_P2783.
L-Formylkynurenine => L-Kynurenine. L-Formylkynurenine + H2O <=> Formate + L-Kynurenine (R01959, EC 3.5.1.9). Catalysed by arylformamidase: Pelsub_P1999.
Nicotinate D-ribonucleotide => Deamino-NAD+. ATP + Nicotinate D-ribonucleotide <=> Diphosphate + Deamino-NAD+ (R03005, EC 2.7.7.18). Catalysed by nicotinate-nucleotide adenylyltransferase: Pelsub_P1487.
Deamino-NAD+ => NAD+. ATP + Deamino-NAD+ + Ammonia <=> AMP + Diphosphate + NAD+ (R00189, EC 6.3.1.5). Catalysed by NAD+ synthase: Pelsub_P0181, Pelsub_P1880.
7,8-Dihydroneopterin => 6-(Hydroxymethyl)-7,8-dihydropterin. 7,8-Dihydroneopterin <=> Glycolaldehyde + 6-(Hydroxymethyl)-7,8-dihydropterin (R03504, EC 4.1.2.25). Catalysed by 7,8-dihydroneopterin aldolase/epimerase/oxygenase: Pelsub_P1948.
6-(Hydroxymethyl)-7,8-dihydropterin => Dihydropteroate. 6-(Hydroxymethyl)-7,8-dihydropterin + 4-Aminobenzoate <=> Dihydropteroate + H2O (R03066, EC 2.5.1.15). Catalysed by 2-amino-4-hydroxy-6-hydroxymethyldihydropteridine diphosphokinase / dihydropteroate synthase: Pelsub_P0042.
6-Hydroxymethyl-7,8-dihydropterin diphosphate => Dihydropteroate. 6-Hydroxymethyl-7,8-dihydropterin diphosphate + 4-Aminobenzoate <=> Diphosphate + Dihydropteroate (R03067, EC 2.5.1.15). Catalysed by 2-amino-4-hydroxy-6-hydroxymethyldihydropteridine diphosphokinase / dihydropteroate synthase: Pelsub_P0042.
Dihydropteroate => Dihydrofolate. ATP + Dihydropteroate + L-Glutamate <=> ADP + Orthophosphate + Dihydrofolate (R02237, EC 6.3.2.12, 6.3.2.17). Catalysed by dihydrofolate synthase / folylpolyglutamate synthase: Pelsub_P1797.
UDP-glucose => UDP-glucuronate. UDP-glucose + H2O + 2 NAD+ <=> UDP-glucuronate + 2 NADH + 2 H+ (R00286, EC 1.1.1.22). Catalysed by UDPglucose 6-dehydrogenase: Pelsub_P1163.
L-Gulonate => L-Gulono-1,4-lactone. L-Gulono-1,4-lactone + H2O <=> L-Gulonate (R02933, EC 3.1.1.17). Catalysed by gluconolactonase: Pelsub_P1523.
2-Dehydropantoate => (R)-Pantoate. (R)-Pantoate + NADP+ <=> 2-Dehydropantoate + NADPH + H+ (R02472, EC 1.1.1.169). Catalysed by 2-dehydropantoate 2-reductase: Pelsub_P1244, Pelsub_P1629.
Thiamine => Thiamin diphosphate. ATP + Thiamine <=> AMP + Thiamin diphosphate (R00619, EC 2.7.6.2). Catalysed by thiamine pyrophosphokinase: Pelsub_P2641.
L-Glutamine => Carbamoyl phosphate. 2 ATP + L-Glutamine + HCO3- + H2O <=> 2 ADP + Orthophosphate + L-Glutamate + Carbamoyl phosphate (R00575, EC 6.3.5.5). Catalysed by carbamoyl-phosphate synthase large subunit: Pelsub_P0440; carbamoyl-phosphate synthase small subunit: Pelsub_P0439.
Carbamoyl phosphate => N-Carbamoyl-L-aspartate. Carbamoyl phosphate + L-Aspartate <=> Orthophosphate + N-Carbamoyl-L-aspartate (R01397, EC 2.1.3.2). Catalysed by aspartate carbamoyltransferase catalytic subunit: Pelsub_P2198, Pelsub_P2399.
N-Carbamoyl-L-aspartate => (S)-Dihydroorotate. (S)-Dihydroorotate + H2O <=> N-Carbamoyl-L-aspartate (R01993, EC 3.5.2.3). Catalysed by dihydroorotase: Pelsub_P1890, Pelsub_P2400.
(S)-Dihydroorotate => Orotate. (S)-Dihydroorotate + Fumarate <=> Orotate + Succinate (R01867, EC 1.3.98.1). Catalysed by dihydroorotate dehydrogenase (fumarate): Pelsub_P0691.
(S)-Dihydroorotate => Orotate. (S)-Dihydroorotate + NAD+ <=> Orotate + H+ + NADH (R01869, EC 1.3.1.14). Catalysed by dihydroorotate dehydrogenase electron transfer subunit: Pelsub_P2396; dihydroorotate dehydrogenase (NAD+) catalytic subunit: Pelsub_P2397.
Orotate + 5-Phospho-alpha-D-ribose 1-diphosphate => Orotidine 5'-phosphate. Orotidine 5'-phosphate + Diphosphate <=> Orotate + 5-Phospho-alpha-D-ribose 1-diphosphate (R01870, EC 2.4.2.10). Catalysed by uridine monophosphate synthetase: Pelsub_P2398.
Orotidine 5'-phosphate => UMP. Orotidine 5'-phosphate <=> UMP + CO2 (R00965, EC 4.1.1.23). Catalysed by uridine monophosphate synthetase: Pelsub_P2398.
Pimeloyl-[acyl-carrier protein] => 8-Amino-7-oxononanoate. Pimeloyl-[acyl-carrier protein] + L-Alanine <=> 8-Amino-7-oxononanoate + Acyl-carrier protein + CO2 (R10124, EC 2.3.1.47). Catalysed by 8-amino-7-oxononanoate synthase: Pelsub_P1940.
Pimeloyl-CoA => 8-Amino-7-oxononanoate. Pimeloyl-CoA + L-Alanine <=> 8-Amino-7-oxononanoate + CoA + CO2 (R03210, EC 2.3.1.47). Catalysed by 8-amino-7-oxononanoate synthase: Pelsub_P1940.
6-Amino-6-deoxyfutalosine => Futalosine. 6-Amino-6-deoxyfutalosine + H2O <=> Futalosine + Ammonia (R10695, EC 3.5.4.40). Catalysed by aminodeoxyfutalosine deaminase: Pelsub_P2918.
(2R)-O-Phospho-3-sulfolactate => (2R)-3-Sulfolactate. (2R)-O-Phospho-3-sulfolactate + H2O <=> (2R)-3-Sulfolactate + Orthophosphate (R05789, EC 3.1.3.71). Catalysed by 2-phosphosulfolactate phosphatase: Pelsub_P2728.
L-Valine <=> 3-Methyl-2-oxobutanoic acid. L-Valine + 2-Oxoglutarate <=> 3-Methyl-2-oxobutanoic acid + L-Glutamate (R01214, EC 2.6.1.42). Catalysed by branched-chain amino acid aminotransferase: Pelsub_P0437.
3-Aminopropanal => beta-Alanine. 3-Aminopropanal + NAD+ + H2O <=> beta-Alanine + NADH + H+ (R00904, EC 1.2.1.3). Catalysed by aldehyde dehydrogenase (NAD+): Pelsub_P2606.
D-Ribose 5-phosphate + D-Glyceraldehyde 3-phosphate + L-Glutamine => Pyridoxal phosphate. D-Ribose 5-phosphate + D-Glyceraldehyde 3-phosphate + L-Glutamine <=> Pyridoxal phosphate + L-Glutamate + 3 H2O + Orthophosphate (R10089, EC 4.3.3.6). Catalysed by pyridoxal 5'-phosphate synthase pdxS subunit: Pelsub_P0259; pyridoxal 5'-phosphate synthase pdxT subunit: Pelsub_P0260.
GTP => 7,8-Dihydroneopterin 3'-triphosphate. GTP + H2O <=> 7,8-Dihydroneopterin 3'-triphosphate + Formate (R00424, EC 3.5.4.16). Catalysed by GTP cyclohydrolase IA: Pelsub_P1950.
NAD+ => NADP+. ATP + NAD+ <=> ADP + NADP+ (R00104, EC 2.7.1.23). Catalysed by NAD+ kinase: Pelsub_P0162.
6-Hydroxymethyl-7,8-dihydropterin diphosphate => N-[(7,8-Dihydropterin-6-yl)methyl]-4-(beta-D-ribofuranosyl)aniline 5'-phosphate. 6-Hydroxymethyl-7,8-dihydropterin diphosphate + 4-(beta-D-Ribofuranosyl)aniline 5'-phosphate <=> N-[(7,8-Dihydropterin-6-yl)methyl]-4-(beta-D-ribofuranosyl)aniline 5'-phosphate + Diphosphate (R10339, EC 2.5.1.105). Catalysed by 7,8-dihydropterin-6-yl-methyl-4-(beta-D-ribofuranosyl)aminobenzene 5'-phosphate synthase: Pelsub_P2252, Pelsub_P2346.
Tetrahydrofolate <=> THF-L-glutamate. ATP + Tetrahydrofolate + L-Glutamate <=> ADP + Orthophosphate + THF-L-glutamate (R00942, EC 6.3.2.17). Catalysed by dihydrofolate synthase / folylpolyglutamate synthase: Pelsub_P1797.
UDP-glucuronate <=> UDP-D-galacturonate (R01385, EC 5.1.3.6). Catalysed by UDP-glucuronate 4-epimerase: Pelsub_P0711.
Enzyme N6-(dihydrolipoyl)lysine <=> Enzyme N6-(lipoyl)lysine. Enzyme N6-(dihydrolipoyl)lysine + NAD+ <=> Enzyme N6-(lipoyl)lysine + NADH + H+ (R07618, EC 1.8.1.4). Catalysed by dihydrolipoyl dehydrogenase: Pelsub_P0052, Pelsub_P0152, Pelsub_P0235.
L-Methionine => S-Adenosyl-L-methionine. Orthophosphate + Diphosphate + S-Adenosyl-L-methionine <=> ATP + L-Methionine + H2O (R00177, EC 2.5.1.6). Catalysed by S-adenosylmethionine synthetase: Pelsub_P2558.
Nicotinate => Nicotinate D-ribonucleotide. Nicotinate D-ribonucleotide + Diphosphate + ADP + Orthophosphate <=> Nicotinate + 5-Phospho-alpha-D-ribose 1-diphosphate + ATP + H2O + H+ (R01724, EC 6.3.4.21). Catalysed by nicotinate phosphoribosyltransferase: Pelsub_P1524.
Cob(I)alamin => Cobamide coenzyme. ATP + Cob(I)alamin <=> Triphosphate + Cobamide coenzyme (R01492, EC 2.5.1.17). Catalysed by cob(I)alamin adenosyltransferase: Pelsub_P1432; cob(I)alamin adenosyltransferase: Pelsub_P1030.
L-Cysteine => [Enzyme]-S-sulfanylcysteine. [Enzyme]-cysteine + L-Cysteine <=> [Enzyme]-S-sulfanylcysteine + L-Alanine (R07460, EC 2.8.1.7). Catalysed by cysteine desulfurase: Pelsub_P1392.
Octanoic acid => [Lipoyl-carrier protein E2]-N6-octanoyl-L-lysine. ATP + Octanoic acid + Lipoyl-carrier protein E2 <=> [Lipoyl-carrier protein E2]-N6-octanoyl-L-lysine + AMP + Diphosphate (R12429, EC 6.3.1.20). Catalysed by lipoate---protein ligase: Pelsub_P1938.
THF-polyglutamate <=> THF-polyglutamate. ATP + THF-polyglutamate(n) + L-Glutamate <=> ADP + Orthophosphate + THF-polyglutamate(n+1) (R04241, EC 6.3.2.17). Catalysed by dihydrofolate synthase / folylpolyglutamate synthase: Pelsub_P1797.

Other genes on the map:
Pelsub_P1949: 2-amino-4-hydroxy-6-hydroxymethyldihydropteridine diphosphokinase [K00950; EC 2.7.6.3]

Modules complete in this genome:
Adenine ribonucleotide biosynthesis, IMP => ADP,ATP (M00049)
Pyrimidine ribonucleotide biosynthesis, UMP => UDP/UTP,CDP/CTP (M00052)
C1-unit interconversion, prokaryotes (M00140)
Coenzyme A biosynthesis, pantothenate => CoA (M00120)
Pyridoxal phosphate biosynthesis, R5P + glyceraldehyde-3P + glutamine => pyridoxal-P (M00916)
